A KEGG organism pathway
Organism: Salmonella enterica subsp. enterica serovar Javiana (Prokaryotes > Bacteria > Enterobacteria > Salmonella)
The steps and any description are KEGG's general ones. This genome's genes are matched to them by orthology.

Reactions
3-Oxo-OPC8-CoA => OPC6-CoA. OPC6-CoA + Acetyl-CoA <=> CoA + 3-Oxo-OPC8-CoA (R07891, EC 2.3.1.16). Catalysed by acetyl-CoA acyltransferase: fadA (CFSAN001992_13775), fadI (CFSAN001992_21640).
3-Oxo-OPC6-CoA => OPC4-CoA. OPC4-CoA + Acetyl-CoA <=> CoA + 3-Oxo-OPC6-CoA (R07895, EC 2.3.1.16). Catalysed by acetyl-CoA acyltransferase: fadA, fadI.
3-Oxo-OPC4-CoA => (+)-7-Isojasmonic acid CoA. (+)-7-Isojasmonic acid CoA + Acetyl-CoA <=> CoA + 3-Oxo-OPC4-CoA (R07899, EC 2.3.1.16). Catalysed by acetyl-CoA acyltransferase: fadA, fadI.

Other genes on the map
CFSAN001992_13900: phospholipase

The pathway described above: alpha-Linolenic acid metabolism - Salmonella enterica subsp. enterica serovar Javiana
KEGG pathway senj00592
Class: Metabolism > Lipid metabolism
